Purine catabolism in Streptococcus pneumoniae 2071247
Subsystem of AGORA2 Streptococcus pneumoniae 2071247, a genome-scale metabolic model of Streptococcus pneumoniae 2071247, version 2.01. It holds 7 reactions and 6 genes.

1. 5aizc decarboxylase (5AIZCDC), EC 4.1.1.21
   5-amino-1-(5-phospho-D-ribosyl)imidazole-4-carboxylate + proton → 5-amino-1-(5-phospho-D-ribosyl)imidazole + Carbon dioxide  (cytosol)
   Genes: (AMCSP15_RS03895 and AMCSP15_RS03890) or AMCSP15_RS03895 or AMCSP15_RS03890

2. Purine-Nucleoside Phosphorylase (Deoxyadenosine) (PUNP2), EC 2.4.2.1
   2-deoxyadenosine + hydrogenphosphate ⇌ 2-Deoxy-D-ribose 1-phosphate + Adenine  (cytosol)
   Genes: AMCSP15_RS08230 or AMCSP15_RS08210

3. Purine-Nucleoside Phosphorylase (Deoxyguanosine) (PUNP4), EC 2.4.2.1, 2.4.2.4
   Deoxyguanosine + hydrogenphosphate ⇌ 2-Deoxy-D-ribose 1-phosphate + Guanine  (cytosol)
   Genes: AMCSP15_RS08210 or AMCSP15_RS08230

4. Purine-Nucleoside Phosphorylase (Deoxyinosine) (PUNP6), EC 2.4.2.1, 2.4.2.4
   Deoxyinosine + hydrogenphosphate ⇌ 2-Deoxy-D-ribose 1-phosphate + Hypoxanthine  (cytosol)
   Genes: AMCSP15_RS08210 or AMCSP15_RS08230

5. Purine-Nucleoside Phosphorylase (Inosine) (PUNP5), EC 2.4.2.1, 2.4.2.15
   Inosine + hydrogenphosphate ⇌ Hypoxanthine + alpha-D-Ribose 1-phosphate  (cytosol)
   Genes: AMCSP15_RS08210 or AMCSP15_RS08230

6. Purine-Nucleoside Phosphorylase (Guanosine) (PUNP3), EC 2.4.2.1, 2.4.2.15
   Guanosine + hydrogenphosphate ⇌ Guanine + alpha-D-Ribose 1-phosphate  (cytosol)
   Genes: AMCSP15_RS08230 or AMCSP15_RS08210

7. xanthine phosphoribosyltransferase (XPPT), EC 2.4.2.22, 2.4.2.8
   5-Phospho-alpha-D-ribose 1-diphosphate + Xanthine → Diphosphate + Xanthosine 5-phosphate  (cytosol)
   Genes: AMCSP15_RS13730 or AMCSP15_RS11625

Genes: AMCSP15_RS03895, AMCSP15_RS03890, AMCSP15_RS08230, AMCSP15_RS08210, AMCSP15_RS13730, AMCSP15_RS11625